Citric Acid Cycle in an organism or community that the file does not name
Subsystem of NT5045 (franciscozorrilla/melanie_screen_GEMs), a genome-scale metabolic model of an organism or community that the file does not name. It holds 7 reactions and 5 genes.
The model file names no subsystems; reactions are grouped by the subsystem or pathway that their identifiers have in BiGG, VMH, KEGG or MetaCyc, so a group may be only a fragment of its pathway.

- Acetyl-CoA + H2O + Oxaloacetate => Citrate + Coenzyme A + H+ in the cytosol. Citrate synthase (EC 2.3.3.3), encoded by NZ_NNSR01000032_1_24.
- Citrate <=> Isocitrate in the cytosol. Aconitase (EC 4.2.1.3), encoded by NZ_NNSR01000046_1_28.
- Cis-Aconitate + H2O <=> Isocitrate in the cytosol. Aconitase (half-reaction B, Isocitrate hydro-lyase) (EC 4.2.1.3), encoded by NZ_NNSR01000046_1_28.
- Isocitrate + Nicotinamide adenine dinucleotide phosphate <=> 2-Oxoglutarate + CO2 + Nicotinamide adenine dinucleotide phosphate - reduced in the cytosol. Isocitrate dehydrogenase (NADP) (EC 1.1.1.42), encoded by NZ_NNSR01000046_1_29.
- Citrate <=> Cis-Aconitate + H2O in the cytosol. Aconitase (half-reaction A, Citrate hydro-lyase) (EC 4.2.1.3), encoded by NZ_NNSR01000046_1_28.
- Fumarate + H2O <=> L-Malate in the cytosol. Fumarase (EC 4.2.1.2), encoded by NZ_NNSR01000016_1_3 and NZ_NNSR01000016_1_4.
- ATP + Coenzyme A + Succinate <=> ADP + Phosphate + Succinyl-CoA in the cytosol. Succinyl-CoA synthetase (ADP-forming) (EC 6.2.1.5), no gene assigned.